Lactobacillus crispatus strain UMNLC24 (Tjmoutinho/Lactobacillus): D-Glutamine and D-glutamate metabolism
Organism: Lactobacillus crispatus
3 reactions and 3 genes.
The model file names no subsystems; reactions are grouped by the subsystem or pathway that their identifiers have in BiGG, VMH, KEGG or MetaCyc, so a group may be only a fragment of its pathway.

reaction | equation | compartment | EC | gene rule | PMID
glutamate racemase | L-Glutamate <-> D-Glutamate | cytosol | 5.1.1.3 | 47770__SBML_DOTWSBML_DOT__peg_._679 or 47770__SBML_DOTWSBML_DOT__peg_._984 | -
UDP-N-acetylmuramoyl-L-alanine:D-glutamate ligase(ADP-forming) | ATP + D-Glutamate + UDP-N-acetylmuramoyl-L-alanine -> ADP + Phosphate + H+ + UDP-N-acetylmuramoyl-L-alanyl-D-glutamate | cytosol | 6.3.2.9 | 47770__SBML_DOTWSBML_DOT__peg_._1029 | -
UDP-N-acetylmuramate:L-alanine ligase (ADP-forming) | ATP + L-Alanine + UDP-MurNAc -> ADP + Phosphate + H+ + UDP-N-acetylmuramoyl-L-alanine | cytosol | 6.3.2.8 | - | -

Genes: 47770__SBML_DOTWSBML_DOT__peg_._1029, 47770__SBML_DOTWSBML_DOT__peg_._679, 47770__SBML_DOTWSBML_DOT__peg_._984